One subsystem of B_wexlerae (DriesClose/Validation-PaRMMoSaHN), a genome-scale metabolic model of an organism or community that the file does not name: 11 reactions and 4 genes.

reaction | equation | compartment | EC | gene rule | PMID
L-Tryptophan:2-oxoglutarate aminotransferase | 2-Oxoglutarate + L-Tryptophan <=> L-Glutamate + Indolepyruvate | cytosol | 2.6.1.1, 2.6.1.57, 2.6.1.27 | KMAKEL_08250 | -
5-Hydroxy-L-tryptophan:2-oxoglutarate aminotransferase | 2-Oxoglutarate + 5-Hydroxy-L-tryptophan <=> L-Glutamate + 5-Hydroxyindolepyruvate | cytosol | 2.6.1.1, 2.6.1.57, 2.6.1.27 | KMAKEL_08250 | -
Indolelactate:NAD+ oxidoreductase | NAD + Indolelactate <=> H+ + NADH + Indolepyruvate | cytosol | 1.1.1.110, 1.1.1.222 | KMAKEL_00295 | -
4-hydroxybenzaldehyde:NAD+ oxidoreductase | H2O + NAD + p-Hydroxybenzaldehyde <=> 2 H+ + NADH + 4-Hydroxybenzoate | cytosol | 1.2.1.28 | KMAKEL_18435 | -
Phenyllactate:NAD+ oxidoreductase | NAD + PLCT <=> H+ + NADH + Phenylpyruvate | cytosol | 1.1.1.110, 1.1.1.222 | KMAKEL_00295 or KMAKEL_08630 | -
Phenyllactate:NADP+ oxidoreductase | NADP + PLCT <=> H+ + NADPH + Phenylpyruvate | cytosol | 1.1.1.110, 1.1.1.222 | KMAKEL_00295 or KMAKEL_08630 | -
4-hydroxyphenyllactate:NAD+ oxidoreductase | NAD + HPL <=> H+ + NADH + p-hydroxyphenylpyruvate | cytosol | 1.1.1.110, 1.1.1.222 | KMAKEL_00295 or KMAKEL_08630 | -
(R)-3-(4-hydroxyphenyl)lactate:NAD+ 2-oxidoreductase | NAD + (R)-3-(4-Hydroxyphenyl)lactate <=> H+ + NADH + p-hydroxyphenylpyruvate | cytosol | 1.1.1.110, 1.1.1.222 | KMAKEL_00295 | -
4-Hydroxyphenyllactate:NADP+ oxidoreductase | NADP + HPL <=> H+ + NADPH + p-hydroxyphenylpyruvate | cytosol | 1.1.1.110, 1.1.1.222 | KMAKEL_00295 or KMAKEL_08630 | -
(R)-3-(4-hydroxyphenyl)lactate:NADP+ 2-oxidoreductase | NADP + (R)-3-(4-Hydroxyphenyl)lactate <=> H+ + NADPH + p-hydroxyphenylpyruvate | cytosol | 1.1.1.110, 1.1.1.222 | KMAKEL_00295 | -
3-hydroxybenzaldehyde:NAD+ oxidoreductase | H2O + NAD + 3-Hydroxybenzaldehyde <=> 2 H+ + NADH + 3-Hydroxybenzoate | cytosol | 1.2.1.28 | KMAKEL_18435 | -

Subsystem: 4-hydroxybenzoate biosynthesis I (eukaryotes)